Cardiolipin Biosynthesis CL(22:5(7Z,10Z,13Z,16Z,19Z)/14:0/20:2(11Z,14Z)/22:5(4Z,7Z,10Z,13Z,16Z)) (SMP0308573)

Organism: Mus musculus
Category: Metabolite Pathway / Metabolic

Description
Cardiolipin (CL) is an important component of the inner mitochondrial membrane where it constitutes about 20% of the total lipid composition. It is essential for the optimal function of numerous enzymes that are involved in mitochondrial energy metabolism (Wikipedia). Cardiolipin biosynthesis occurs mainly in the mitochondria, but there also exists an alternative synthesis route for CDP-diacylglycerol that takes place in the endoplasmic reticulum. This second route may supplement this pathway. All membrane-localized enzymes are coloured dark green in the image. First, dihydroxyacetone phosphate (or glycerone phosphate) from glycolysis is used by the cytosolic enzyme glycerol-3-phosphate dehydrogenase [NAD(+)] to synthesize sn-glycerol 3-phosphate. Second, the mitochondrial outer membrane enzyme glycerol-3-phosphate acyltransferase esterifies an acyl-group to the sn-1 position of sn-glycerol 3-phosphate to form 1-acyl-sn-glycerol 3-phosphate (lysophosphatidic acid or LPA). Third, the enzyme 1-acyl-sn-glycerol-3-phosphate acyltransferase converts LPA into phosphatidic acid (PA or 1,2-diacyl-sn-glycerol 3-phosphate) by esterifying an acyl-group to the sn-2 position of the glycerol backbone. PA is then transferred to the inner mitochondrial membrane to continue cardiolipin synthesis. Fourth, magnesium-dependent phosphatidate cytidylyltransferase catalyzes the conversion of PA into CDP-diacylglycerol. Fifth, CDP-diacylglycerol--glycerol-3-phosphate 3-phosphatidyltransferase synthesizes phosphatidylglycerophosphate (PGP). Sixth, phosphatidylglycerophosphatase and protein-tyrosine phosphatase dephosphorylates PGP to form phosphatidylglycerol (PG). Last, cardiolipin synthase catalyzes the synthesis of cardiolipin by transferring a phosphatidyl group from a second CDP-diacylglycerol to PG. It requires a divalent metal cation cofactor.

Reactions among these elements
1. Dihydroxyacetone phosphate + NADH => Glycerol 3-phosphate + NAD; catalysed by Glycerol-3-phosphate dehydrogenase [NAD(+)], cytoplasmic (Gpd1)
2. Clupanodonoyl-CoA + Glycerol 3-phosphate => Coenzyme A + LysoPA(22:5(7Z,10Z,13Z,16Z,19Z)/0:0); catalysed by Glycerol-3-phosphate acyltransferase (Gpam)

Proteins
Glycerol-3-phosphate dehydrogenase [NAD(+)], cytoplasmic (Gpd1, P13707); Glycerol-3-phosphate dehydrogenase [NAD(+)], cytoplasmic (Gpd1, Q5DTS5); 1-Acyl-sn-glycerol-3-phosphate acyltransferase epsilon (Agpat5, Q9D1E8); 1-acyl-sn-glycerol-3-phosphate acyltransferase epsilon (Agpat5, Q8CGN6); Phosphatidate cytidylyltransferase 2 (Cds2, Q99L43); Phosphatidate cytidylyltransferase 2 (Cds2, Q6NSU1); CDP-diacylglycerol--glycerol-3-phosphate 3-phosphatidyltransferase, mitochondrial (Pgs1, Q8BHF7); CDP-diacylglycerol--glycerol-3-phosphate 3-phosphatidyltransferase, mitochondrial (Pgs1, Q8R4R7); Phosphatidylglycerophosphatase and protein-tyrosine phosphatase 1 (Ptpmt1, Q66GT5); Phosphatidylglycerophosphatase and protein-tyrosine phosphatase 1 (Ptpmt1, Q9D622); Glycerol-3-phosphate acyltransferase; Cardiolipin synthase

Genes in the diagram
Gpam, Crls1

Metabolites
Clupanodonoyl-CoA; Coenzyme A; Cytidine monophosphate; Cytidine triphosphate; Dihydroxyacetone phosphate; Glycerol 3-phosphate; Hydrogen Ion; LysoPA(22:5(7Z,10Z,13Z,16Z,19Z)/0:0); NAD; NADH; PA(22:5(7Z,10Z,13Z,16Z,19Z)/14:0); PG(16:0/16:0); Phosphate; Pyrophosphate; Tetradecanoyl-CoA ; Water

References
PMID 3027100, PMID 3755721, PMID 3015943, PMID 1721057, PMID 16682971, PMID 16141072